Organism: Aeromonas media WS
Category: Metabolite Pathway / Metabolic
Propagated by homology from SMP0631063

Description
Phospholipids are membrane components in E. coli. The major phospholipids of E. coli are phosphatidylethanolamine, phosphatidylglycerol, and cardiolipin. All phospholipids contain sn-glycerol-3-phosphate esterified with fatty acids at the sn-1 and sn-2 positions. The reaction starts from a glycerone phosphate (dihydroxyacetone phosphate) produced in glycolysis. The glycerone phosphate is transformed into an sn-glycerol 3-phosphate (glycerol 3 phosphate) by NADPH-driven glycerol-3-phosphate dehydrogenase. sn-Glycerol 3-phosphate is transformed to a 1-acyl-sn-glycerol 3-phosphate (lysophosphatidic acid). This can be achieved by an sn-glycerol-3-phosphate acyltransferase that interacts either with a long-chain acyl-CoA or with an acyl-[acp]. The 1-acyl-sn-glycerol 3-phosphate is transformed into a 1,2-diacyl-sn-glycerol 3-phosphate (phosphatidic acid) through a 1-acylglycerol-3-phosphate O-acyltransferase. This compound is then converted into a CPD-diacylglycerol through a CTP phosphatidate cytididyltransferase. CPD-diacylglycerol can be transformed either into an L-1-phosphatidylserine or an L-1-phosphatidylglycerol-phosphate through a phosphatidylserine synthase or a phosphatidylglycerophosphate synthase, respectively. The L-1-phosphatidylserine transforms into L-1-phosphatidylethanolamine through a phosphatidylserine decarboxylase. On the other hand, L-1-phosphatidylglycerol-phosphate gets transformed into an L-1-phosphatidyl-glycerol through a phosphatidylglycerophosphatase. These 2 products combine to produce a cardiolipin and an ethanolamine. The L-1 phosphatidyl-glycerol can also interact with cardiolipin synthase resulting in a glycerol and a cardiolipin.

Pathway: Cardiolipin Biosynthesis CL(19:0/17:0/19:0/17:0) (SMP0672576)